One subsystem of KBase model GCF_000250675.2, a genome-scale metabolic model of Nocardia brasiliensis ATCC 700358: 90 reactions and 26 genes.
The model file names no subsystems; reactions are grouped by the subsystem or pathway that their identifiers have in BiGG, VMH, KEGG or MetaCyc, so a group may be only a fragment of its pathway.

1. Lysophospholipase L1 (2-acylglycerophosphoethanolamine, n-C16:1) (periplasm), EC 3.1.1.5
   H2O + 1-Acyl-sn-glycero-3-phosphoethanolamine hexadec-9-enoyl <-> H+ + Glycerophosphoethanolamine + hexadecenoate  (cytosol)
   Genes: O3I_RS30850 and O3I_RS35595 and O3I_RS11350 and O3I_RS25815 and O3I_RS03940 and O3I_RS37225

2. Lysophospholipase L2 (2-acylglycerophosphoethanolamine, n-C12:0), EC 3.1.1.5
   H2O + 2-Acyl-sn-glycero-3-phosphoethanolamine dodecanoyl <-> H+ + Glycerophosphoethanolamine + ddca  (cytosol)
   Genes: O3I_RS30850 and O3I_RS35595 and O3I_RS11350 and O3I_RS25815 and O3I_RS03940 and O3I_RS37225

3. Lysophospholipase L1 (2-acylglycerophosphoethanolamine, n-C18:1) (periplasm), EC 3.1.1.5
   H2O + L-2-Lysophosphatidylethanolamine <-> H+ + Glycerophosphoethanolamine + octadecenoate  (cytosol)
   Genes: O3I_RS30850 and O3I_RS35595 and O3I_RS25815 and O3I_RS37225 and O3I_RS03940 and O3I_RS11350

4. Lysophospholipase L2 (2-acylglycerophosphoethanolamine, n-C16:0), EC 3.1.1.5
   H2O + 2-Acyl-sn-glycero-3-phosphoethanolamine (n-C16:0) <-> H+ + Palmitate + Glycerophosphoethanolamine  (cytosol)
   Genes: O3I_RS30850 and O3I_RS35595 and O3I_RS25815 and O3I_RS37225 and O3I_RS03940 and O3I_RS11350

5. Lysophospholipase L1 (2-acylglycerophosphotidate, n-C16:0) (periplasm), EC 3.1.1.5
   H2O + 1-hexadecanoyl-sn-glycerol 3-phosphate <-> 2 H+ + Glycerol-3-phosphate + Palmitate  (cytosol)
   Genes: O3I_RS30850 and O3I_RS35595 and O3I_RS25815 and O3I_RS37225 and O3I_RS03940 and O3I_RS11350

6. Lysophospholipase L2 (2-acylglycerophosphotidate, n-C12:0), EC 3.1.1.5
   H2O + 2-dodecanoyl-sn-glycerol 3-phosphate <-> 2 H+ + Glycerol-3-phosphate + ddca  (cytosol)
   Genes: O3I_RS30850 and O3I_RS35595 and O3I_RS25815 and O3I_RS37225 and O3I_RS03940 and O3I_RS11350

7. Lysophospholipase L1 (2-acylglycerophosphotidate, n-C12:0) (periplasm), EC 3.1.1.5
   H2O + 1-dodecanoyl-sn-glycerol 3-phosphate <-> H+ + Glycerol-3-phosphate + ddca  (cytosol)
   Genes: O3I_RS30850 and O3I_RS35595 and O3I_RS25815 and O3I_RS37225 and O3I_RS03940 and O3I_RS11350

8. Lysophospholipase L2 (2-acylglycerophosphotidate, n-C18:1), EC 3.1.1.5
   H2O + 2-octadec-11-enoyl-sn-glycerol 3-phosphate <-> 2 H+ + Glycerol-3-phosphate + octadecenoate  (cytosol)
   Genes: O3I_RS30850 and O3I_RS35595 and O3I_RS25815 and O3I_RS37225 and O3I_RS03940 and O3I_RS11350

9. Lysophospholipase L1 (2-acylglycerophosphotidate, n-C18:1) (periplasm), EC 3.1.1.5
   H2O + 1-octadec-11-enoyl-sn-glycerol 3-phosphate <-> 2 H+ + Glycerol-3-phosphate + octadecenoate  (cytosol)
   Genes: O3I_RS30850 and O3I_RS35595 and O3I_RS25815 and O3I_RS37225 and O3I_RS03940 and O3I_RS11350

10. sn-Glycerol-3-phosphate:NADP+ 2-oxidoreductase, EC 1.1.1.94
   NADP + Glycerol-3-phosphate <-> NADPH + H+ + Glycerone-phosphate  (cytosol)
   Genes: O3I_RS31820

11. sn-Glycerol-3-phosphate:NAD+ 2-oxidoreductase, EC 1.1.1.8, 1.1.1.94
   NAD + Glycerol-3-phosphate <-> NADH + H+ + Glycerone-phosphate  (cytosol)
   Genes: O3I_RS31820

12. glycerol-3-phosphate acyltransferase (C18:0), EC 2.3.1.15
   H+ + Glycerol-3-phosphate + Octadecanoyl-ACP -> ACP + 1-octadecanoyl-sn-glycerol 3-phosphate  (cytosol)
   Genes: O3I_RS03535

13. Lysophospholipase L1 (2-acylglycerophosphotidate, n-C18:0) (periplasm), EC 3.1.1.5
   H2O + 1-octadecanoyl-sn-glycerol 3-phosphate <-> H+ + Glycerol-3-phosphate + ocdca  (cytosol)
   Genes: O3I_RS30850 and O3I_RS35595 and O3I_RS11350 and O3I_RS25815 and O3I_RS03940 and O3I_RS37225

14. Phosphatidylglycerol synthase (n-C16:0), EC 2.7.8.5
   Glycerol-3-phosphate + CDP-1,2-dihexadecanoylglycerol <-> CMP + Phosphatidylglycerophosphate dihexadecanoyl  (cytosol)
   Genes: O3I_RS41965 and O3I_RS30290 and O3I_RS18070 and O3I_RS29080

15. Phosphatidylglycerol synthase (n-C18:1), EC 2.7.8.5
   Glycerol-3-phosphate + CDP-1,2-dioctadec-11-enoylglycerol <-> CMP + Phosphatidylglycerophosphate dioctadec-11-enoyl  (cytosol)
   Genes: O3I_RS41965 and O3I_RS30290 and O3I_RS18070 and O3I_RS29080

16. Lysophospholipase L2 (2-acylglycerophosphotidate, n-C18:0), EC 3.1.1.5
   H2O + 2-octadecanoyl-sn-glycerol 3-phosphate <-> 2 H+ + Glycerol-3-phosphate + ocdca  (cytosol)
   Genes: O3I_RS30850 and O3I_RS35595 and O3I_RS25815 and O3I_RS37225 and O3I_RS03940 and O3I_RS11350

17. Lysophospholipase L2 (2-acylglycerophosphotidate, n-C16:1), EC 3.1.1.5
   H2O + 2-hexadec-9-enoyl-sn-glycerol 3-phosphate <-> 2 H+ + Glycerol-3-phosphate + hexadecenoate  (cytosol)
   Genes: O3I_RS30850 and O3I_RS35595 and O3I_RS25815 and O3I_RS37225 and O3I_RS03940 and O3I_RS11350

18. glycerol-3-phosphate acyltransferase (C12:0), EC 2.3.1.15
   Glycerol-3-phosphate + Dodecanoyl-ACP -> ACP + 1-dodecanoyl-sn-glycerol 3-phosphate  (cytosol)
   Genes: O3I_RS03535

19. 1-tetradecanoyl-sn-glycerol 3-phosphate O-acyltransferase (n-C12:0), EC 2.3.1.51
   H+ + Dodecanoyl-ACP + 1-dodecanoyl-sn-glycerol 3-phosphate -> ACP + 1,2-didodecanoyl-sn-glycerol 3-phosphate  (cytosol)
   Genes: O3I_RS18005 and O3I_RS11595 and O3I_RS03530 and O3I_RS00565 and O3I_RS37155 and O3I_RS32445 and O3I_RS00560 and O3I_RS25700

20. CDP-diacylglycerol synthetase (n-C12:0), EC 2.7.7.41
   CTP + 1,2-didodecanoyl-sn-glycerol 3-phosphate <-> PPi + H+ + CDP-1,2-didodecanoylglycerol  (cytosol)
   Genes: O3I_RS31170

21. Phosphatidylserine syntase (n-C12:0), EC 2.7.8.8
   L-Serine + CDP-1,2-didodecanoylglycerol -> CMP + 2 H+ + phosphatidylserine didodecanoyl  (cytosol)
   Genes: O3I_RS39710

22. Phosphatidylserine decarboxylase (n-C12:0), EC 4.1.1.65
   2 H+ + phosphatidylserine didodecanoyl <-> CO2 + phosphatidylethanolamine didodecanoyl  (cytosol)
   Genes: O3I_RS39715

23. Phosphatidylglycerol synthase (n-C12:0), EC 2.7.8.5
   Glycerol-3-phosphate + CDP-1,2-didodecanoylglycerol <-> CMP + Phosphatidylglycerophosphate didodecanoyl  (cytosol)
   Genes: O3I_RS41965 and O3I_RS30290 and O3I_RS18070 and O3I_RS29080

24. Phosphatidylglycerol synthase (n-C18:0), EC 2.7.8.5
   Glycerol-3-phosphate + CDP-1,2-dioctadecanoylglycerol <-> CMP + Phosphatidylglycerophosphate dioctadecanoyl  (cytosol)
   Genes: O3I_RS41965 and O3I_RS29080 and O3I_RS18070 and O3I_RS30290

25. phosphatidylglycerol phosphate phosphatase (n-C18:0), EC 3.1.3.27
   H2O + Phosphatidylglycerophosphate dioctadecanoyl -> Phosphate + H+ + Phosphatidylglycerol dioctadecanoyl  (cytosol)

26. Lysophospholipase L2 (2-acylglycerophosphotidate, n-C16:0), EC 3.1.1.5
   H2O + 2-hexadecanoyl-sn-glycerol 3-phosphate <-> 2 H+ + Glycerol-3-phosphate + Palmitate  (cytosol)
   Genes: O3I_RS30850 and O3I_RS35595 and O3I_RS25815 and O3I_RS37225 and O3I_RS03940 and O3I_RS11350

27. glycerol-3-phosphate acyltransferase (C14:0), EC 2.3.1.15
   Glycerol-3-phosphate + Myristoyl-ACP -> ACP + 1-tetradecanoyl-sn-glycerol 3-phosphate  (cytosol)
   Genes: O3I_RS03535

28. 1-tetradecanoyl-sn-glycerol 3-phosphate O-acyltransferase (n-C14:0), EC 2.3.1.51
   H+ + Myristoyl-ACP + 1-tetradecanoyl-sn-glycerol 3-phosphate -> ACP + 1,2-ditetradecanoyl-sn-glycerol 3-phosphate  (cytosol)
   Genes: O3I_RS18005 and O3I_RS11595 and O3I_RS03530 and O3I_RS00565 and O3I_RS37155 and O3I_RS32445 and O3I_RS00560 and O3I_RS25700

29. CDP-diacylglycerol synthetase (n-C14:0), EC 2.7.7.41
   CTP + 1,2-ditetradecanoyl-sn-glycerol 3-phosphate <-> PPi + H+ + CDP-1,2-ditetradecanoylglycerol  (cytosol)
   Genes: O3I_RS31170

30. Phosphatidylserine syntase (n-C14:0), EC 2.7.8.8
   L-Serine + CDP-1,2-ditetradecanoylglycerol -> CMP + 2 H+ + phosphatidylserine ditetradecanoyl  (cytosol)
   Genes: O3I_RS39710

31. Phosphatidylserine decarboxylase (n-C14:0), EC 4.1.1.65
   2 H+ + phosphatidylserine ditetradecanoyl <-> CO2 + phosphatidylethanolamine ditetradecanoyl  (cytosol)
   Genes: O3I_RS39715

32. Phosphatidylglycerol synthase (n-C14:0), EC 2.7.8.5
   Glycerol-3-phosphate + CDP-1,2-ditetradecanoylglycerol <-> CMP + Phosphatidylglycerophosphate ditetradecanoyl  (cytosol)
   Genes: O3I_RS41965 and O3I_RS30290 and O3I_RS18070 and O3I_RS29080

33. Lysophospholipase L1 (2-acylglycerophosphotidate, n-C14:0) (periplasm), EC 3.1.1.5
   H2O + 1-tetradecanoyl-sn-glycerol 3-phosphate <-> H+ + Glycerol-3-phosphate + Myristic acid  (cytosol)
   Genes: O3I_RS30850 and O3I_RS35595 and O3I_RS11350 and O3I_RS25815 and O3I_RS03940 and O3I_RS37225

34. glycerol-3-phosphate acyltransferase (C18:1), EC 2.3.1.15
   2 H+ + Glycerol-3-phosphate + Octadecenoyl-ACP -> ACP + 1-octadec-11-enoyl-sn-glycerol 3-phosphate  (cytosol)
   Genes: O3I_RS03535

35. 1-octadec-7-enoyl-sn-glycerol 3-phosphate O-acyltransferase (n-C18:1), EC 2.3.1.51
   H+ + Octadecenoyl-ACP + 1-octadec-11-enoyl-sn-glycerol 3-phosphate -> ACP + 1,2-dioctadec-11-enoyl-sn-glycerol 3-phosphate  (cytosol)
   Genes: O3I_RS18005 and O3I_RS11595 and O3I_RS03530 and O3I_RS00565 and O3I_RS37155 and O3I_RS32445 and O3I_RS00560 and O3I_RS25700

36. CDP-diacylglycerol synthetase (n-C18:1), EC 2.7.7.41
   CTP + 1,2-dioctadec-11-enoyl-sn-glycerol 3-phosphate <-> PPi + H+ + CDP-1,2-dioctadec-11-enoylglycerol  (cytosol)
   Genes: O3I_RS31170

37. Phosphatidylserine syntase (n-C18:1), EC 2.7.8.8
   L-Serine + CDP-1,2-dioctadec-11-enoylglycerol -> CMP + 2 H+ + phosphatidylserine dioctadec-11-enoyl  (cytosol)
   Genes: O3I_RS39710

38. Phosphatidylserine decarboxylase (n-C18:1), EC 4.1.1.65
   2 H+ + phosphatidylserine dioctadec-11-enoyl <-> CO2 + phosphatidylethanolamine dioctadec-11-enoyl  (cytosol)
   Genes: O3I_RS39715

39. Phosphatidylglycerol synthase (n-C14:1), EC 2.7.8.5
   Glycerol-3-phosphate + CDP-1,2-ditetradec-7-enoylglycerol <-> CMP + Phosphatidylglycerophosphate ditetradec-7-enoyl  (cytosol)
   Genes: O3I_RS41965 and O3I_RS30290 and O3I_RS18070 and O3I_RS29080

40. Lysophospholipase L2 (2-acylglycerophosphotidate, n-C14:0), EC 3.1.1.5
   H2O + 2-tetradecanoyl-sn-glycerol 3-phosphate <-> 2 H+ + Glycerol-3-phosphate + Myristic acid  (cytosol)
   Genes: O3I_RS30850 and O3I_RS35595 and O3I_RS25815 and O3I_RS37225 and O3I_RS03940 and O3I_RS11350

41. glycerol-3-phosphate acyltransferase (C14:1), EC 2.3.1.15
   2 H+ + Glycerol-3-phosphate + Tetradecenoyl-ACP -> ACP + 1-tetradec-7-enoyl-sn-glycerol 3-phosphate  (cytosol)
   Genes: O3I_RS03535

42. Lysophospholipase L1 (2-acylglycerophosphotidate, n-C14:1) (periplasm), EC 3.1.1.5
   H2O + 1-tetradec-7-enoyl-sn-glycerol 3-phosphate -> 2 H+ + Glycerol-3-phosphate + tetradecenoate  (cytosol)
   Genes: O3I_RS30850 and O3I_RS35595 and O3I_RS25815 and O3I_RS37225 and O3I_RS03940 and O3I_RS11350

43. glycerol-3-phosphate acyltransferase (C16:1), EC 2.3.1.15
   2 H+ + Glycerol-3-phosphate + Hexadecenoyl-ACP -> ACP + 1-hexadec-9-enoyl-sn-glycerol 3-phosphate  (cytosol)
   Genes: O3I_RS03535

44. 1-hexadec-7-enoyl-sn-glycerol 3-phosphate O-acyltransferase (n-C16:1), EC 2.3.1.51
   H+ + Hexadecenoyl-ACP + 1-hexadec-9-enoyl-sn-glycerol 3-phosphate -> ACP + 1,2-dihexadec-9-enoyl-sn-glycerol 3-phosphate  (cytosol)
   Genes: O3I_RS18005 and O3I_RS11595 and O3I_RS03530 and O3I_RS00565 and O3I_RS37155 and O3I_RS32445 and O3I_RS00560 and O3I_RS25700

45. CDP-diacylglycerol synthetase (n-C16:1), EC 2.7.7.41
   CTP + 1,2-dihexadec-9-enoyl-sn-glycerol 3-phosphate <-> PPi + H+ + CDP-1,2-dihexadec-9-enoylglycerol  (cytosol)
   Genes: O3I_RS31170

46. Phosphatidylserine syntase (n-C16:1), EC 2.7.8.8
   L-Serine + CDP-1,2-dihexadec-9-enoylglycerol -> CMP + 2 H+ + phosphatidylserine dihexadec-9-enoyl  (cytosol)
   Genes: O3I_RS39710

47. Phosphatidylserine decarboxylase (n-C16:1), EC 4.1.1.65
   2 H+ + phosphatidylserine dihexadec-9-enoyl <-> CO2 + phosphatidylethanolamine dihexadec-9enoyl  (cytosol)
   Genes: O3I_RS39715

48. Phosphatidylglycerol synthase (n-C16:1), EC 2.7.8.5
   Glycerol-3-phosphate + CDP-1,2-dihexadec-9-enoylglycerol <-> CMP + Phosphatidylglycerophosphate dihexadec-9-enoyl  (cytosol)
   Genes: O3I_RS41965 and O3I_RS29080 and O3I_RS18070 and O3I_RS30290

49. Lysophospholipase L1 (2-acylglycerophosphotidate, n-C16:1) (periplasm), EC 3.1.1.5
   H2O + 1-hexadec-9-enoyl-sn-glycerol 3-phosphate <-> 2 H+ + Glycerol-3-phosphate + hexadecenoate  (cytosol)
   Genes: O3I_RS30850 and O3I_RS35595 and O3I_RS25815 and O3I_RS37225 and O3I_RS03940 and O3I_RS11350

50. glycerol-3-phosphate acyltransferase (C16:0), EC 2.3.1.15
   2 H+ + Glycerol-3-phosphate + Palmitoyl-ACP -> ACP + 1-hexadecanoyl-sn-glycerol 3-phosphate  (cytosol)
   Genes: O3I_RS03535

51. 1-hexadecanoyl-sn-glycerol 3-phosphate O-acyltransferase (n-C16:0), EC 2.3.1.51
   H+ + Palmitoyl-ACP + 1-hexadecanoyl-sn-glycerol 3-phosphate -> ACP + 1,2-dihexadecanoyl-sn-glycerol 3-phosphate  (cytosol)
   Genes: O3I_RS18005 and O3I_RS11595 and O3I_RS03530 and O3I_RS00565 and O3I_RS37155 and O3I_RS32445 and O3I_RS00560 and O3I_RS25700

52. CDP-diacylglycerol synthetase (n-C16:0), EC 2.7.7.41
   CTP + 1,2-dihexadecanoyl-sn-glycerol 3-phosphate <-> PPi + H+ + CDP-1,2-dihexadecanoylglycerol  (cytosol)
   Genes: O3I_RS31170

53. Phosphatidylserine syntase (n-C16:0), EC 2.7.8.8
   L-Serine + CDP-1,2-dihexadecanoylglycerol -> CMP + 2 H+ + phosphatidylserine dihexadecanoyl  (cytosol)
   Genes: O3I_RS39710

54. Phosphatidylserine decarboxylase (n-C16:0), EC 4.1.1.65
   2 H+ + phosphatidylserine dihexadecanoyl <-> CO2 + phosphatidylethanolamine dihexadecanoyl  (cytosol)
   Genes: O3I_RS39715

55. Lysophospholipase L1 (2-acylglycerophosphoglycerol, n-C16:1) (periplasm), EC 3.1.1.5
   H2O + 1-Acyl-sn-glycero-3-phosphoglycerol hexadec-9-enoyl <-> H+ + Glycerophosphoglycerol + hexadecenoate  (cytosol)
   Genes: O3I_RS30850 and O3I_RS35595 and O3I_RS11350 and O3I_RS25815 and O3I_RS03940 and O3I_RS37225

56. Glycerophosphodiester phosphodiesterase (Glycerophosphoglycerol), EC 3.1.4.46
   H2O + Glycerophosphoglycerol -> H+ + Glycerol-3-phosphate + Glycerol  (cytosol)
   Genes: O3I_RS35265 and O3I_RS00410 and O3I_RS38495

57. Lysophospholipase L2 (2-acylglycerophosphoglycerol, n-C12:0), EC 3.1.1.5
   H2O + 2-Acyl-sn-glycero-3-phosphoglycerol dodecanoyl <-> H+ + ddca + Glycerophosphoglycerol  (cytosol)
   Genes: O3I_RS30850 and O3I_RS35595 and O3I_RS11350 and O3I_RS25815 and O3I_RS03940 and O3I_RS37225

58. Lysophospholipase L1 (2-acylglycerophosphoethanolamine, n-C12:0) (periplasm), EC 3.1.1.5
   H2O + 1-Acyl-sn-glycero-3-phosphoethanolamine dodecanoyl <-> H+ + Glycerophosphoethanolamine + ddca  (cytosol)
   Genes: O3I_RS30850 and O3I_RS35595 and O3I_RS11350 and O3I_RS25815 and O3I_RS03940 and O3I_RS37225

59. Lysophospholipase L2 (2-acylglycerophosphoethanolamine, n-C18:1), EC 3.1.1.5
   H2O + 2-Acyl-sn-glycero-3-phosphoethanolamine octadec-11-enoyl <-> H+ + Glycerophosphoethanolamine + octadecenoate  (cytosol)
   Genes: O3I_RS30850 and O3I_RS35595 and O3I_RS11350 and O3I_RS25815 and O3I_RS03940 and O3I_RS37225

60. Lysophospholipase L2 (2-acylglycerophosphoethanolamine, n-C14:0), EC 3.1.1.5
   H2O + 2-Acyl-sn-glycero-3-phosphoethanolamine tetradecanoyl <-> H+ + Glycerophosphoethanolamine + Myristic acid  (cytosol)
   Genes: O3I_RS30850 and O3I_RS35595 and O3I_RS11350 and O3I_RS25815 and O3I_RS03940 and O3I_RS37225

61. Lysophospholipase L2 (2-acylglycerophosphoethanolamine, n-C18:0), EC 3.1.1.5
   H2O + 2-Acyl-sn-glycero-3-phosphoethanolamine (n-C18:0) <-> H+ + Glycerophosphoethanolamine + ocdca  (cytosol)
   Genes: O3I_RS30850 and O3I_RS35595 and O3I_RS25815 and O3I_RS37225 and O3I_RS03940 and O3I_RS11350

62. Lysophospholipase L1 (2-acylglycerophosphoethanolamine, n-C14:0) (periplasm), EC 3.1.1.5
   H2O + 1-Acyl-sn-glycero-3-phosphoethanolamine tetradecanoyl <-> H+ + Glycerophosphoethanolamine + Myristic acid  (cytosol)
   Genes: O3I_RS30850 and O3I_RS35595 and O3I_RS25815 and O3I_RS37225 and O3I_RS03940 and O3I_RS11350

63. sn-Glycero-3-phosphoethanolamine glycerophosphohydrolase, EC 3.1.4.2, 3.1.4.46
   H2O + Glycerophosphoethanolamine -> H+ + Glycerol-3-phosphate + Aminoethanol  (cytosol)
   Genes: O3I_RS35265 and O3I_RS00410 and O3I_RS38495

64. Lysophospholipase L1 (2-acylglycerophosphoethanolamine, n-C16:0) (periplasm), EC 3.1.1.5
   H2O + 1-Acyl-sn-glycero-3-phosphoethanolamine hexadecanoyl <-> H+ + Palmitate + Glycerophosphoethanolamine  (cytosol)
   Genes: O3I_RS30850 and O3I_RS35595 and O3I_RS11350 and O3I_RS25815 and O3I_RS03940 and O3I_RS37225

65. Lysophospholipase L1 (2-acylglycerophosphoglycerol, n-C16:0) (periplasm), EC 3.1.1.5
   H2O + 1-Acyl-sn-glycero-3-phosphoglycerol hexadecanoyl <-> H+ + Palmitate + Glycerophosphoglycerol  (cytosol)
   Genes: O3I_RS30850 and O3I_RS35595 and O3I_RS11350 and O3I_RS25815 and O3I_RS03940 and O3I_RS37225

66. Lysophospholipase L2 (2-acylglycerophosphoglycerol, n-C16:0), EC 3.1.1.5
   H2O + 2-Acyl-sn-glycero-3-phosphoglycerol hexadecanoyl <-> H+ + Palmitate + Glycerophosphoglycerol  (cytosol)
   Genes: O3I_RS30850 and O3I_RS35595 and O3I_RS11350 and O3I_RS25815 and O3I_RS03940 and O3I_RS37225

67. Lysophospholipase L1 (2-acylglycerophosphoglycerol, n-C18:0) (periplasm), EC 3.1.1.5
   H2O + 1-Acyl-sn-glycero-3-phosphoglycerol octadecanoyl <-> H+ + ocdca + Glycerophosphoglycerol  (cytosol)
   Genes: O3I_RS30850 and O3I_RS35595 and O3I_RS25815 and O3I_RS37225 and O3I_RS03940 and O3I_RS11350

68. Lysophospholipase L2 (2-acylglycerophosphoglycerol, n-C18:0), EC 3.1.1.5
   H2O + 2-Acyl-sn-glycero-3-phosphoglycerol octadecanoyl <-> H+ + ocdca + Glycerophosphoglycerol  (cytosol)
   Genes: O3I_RS30850 and O3I_RS35595 and O3I_RS25815 and O3I_RS37225 and O3I_RS03940 and O3I_RS11350

69. Lysophospholipase L1 (2-acylglycerophosphoglycerol, n-C14:1) (periplasm), EC 3.1.1.5
   H2O + 1-Acyl-sn-glycero-3-phosphoglycerol tetradec-7-enoyl <-> H+ + Glycerophosphoglycerol + tetradecenoate  (cytosol)
   Genes: O3I_RS30850 and O3I_RS35595 and O3I_RS11350 and O3I_RS25815 and O3I_RS03940 and O3I_RS37225

70. Lysophospholipase L2 (2-acylglycerophosphoglycerol, n-C14:0), EC 3.1.1.5
   H2O + 2-Acyl-sn-glycero-3-phosphoglycerol tetradecanoyl <-> H+ + Glycerophosphoglycerol + Myristic acid  (cytosol)
   Genes: O3I_RS30850 and O3I_RS35595 and O3I_RS11350 and O3I_RS25815 and O3I_RS03940 and O3I_RS37225

71. Lysophospholipase L2 (2-acylglycerophosphoglycerol, n-C18:1), EC 3.1.1.5
   H2O + 2-Acyl-sn-glycero-3-phosphoglycerol octadec-11-enoyl <-> H+ + Glycerophosphoglycerol + octadecenoate  (cytosol)
   Genes: O3I_RS30850 and O3I_RS35595 and O3I_RS25815 and O3I_RS37225 and O3I_RS03940 and O3I_RS11350

72. Lysophospholipase L1 (2-acylglycerophosphoglycerol, n-C12:0) (periplasm), EC 3.1.1.5
   H2O + 1-Acyl-sn-glycero-3-phosphoglycerol dodecanoyl <-> H+ + ddca + Glycerophosphoglycerol  (cytosol)
   Genes: O3I_RS30850 and O3I_RS35595 and O3I_RS25815 and O3I_RS37225 and O3I_RS03940 and O3I_RS11350

73. Lysophospholipase L1 (2-acylglycerophosphoglycerol, n-C14:0) (periplasm), EC 3.1.1.5
   H2O + 1-Acyl-sn-glycero-3-phosphoglycerol tetradecanoyl <-> H+ + Glycerophosphoglycerol + Myristic acid  (cytosol)
   Genes: O3I_RS30850 and O3I_RS35595 and O3I_RS25815 and O3I_RS37225 and O3I_RS03940 and O3I_RS11350

74. Lysophospholipase L1 (2-acylglycerophosphoglycerol, n-C18:1) (periplasm), EC 3.1.1.5
   H2O + 1-Acyl-sn-glycero-3-phosphoglycerol octadec-11-enoyl <-> H+ + Glycerophosphoglycerol + octadecenoate  (cytosol)
   Genes: O3I_RS30850 and O3I_RS35595 and O3I_RS11350 and O3I_RS25815 and O3I_RS03940 and O3I_RS37225

75. Lysophospholipase L2 (2-acylglycerophosphoglycerol, n-C16:1), EC 3.1.1.5
   H2O + 2-Acyl-sn-glycero-3-phosphoglycerol hexadec-9-enoyl <-> H+ + Glycerophosphoglycerol + hexadecenoate  (cytosol)
   Genes: O3I_RS30850 and O3I_RS35595 and O3I_RS11350 and O3I_RS25815 and O3I_RS03940 and O3I_RS37225

76. Lysophospholipase L2 (2-acylglycerophosphoethanolamine, n-C16:1), EC 3.1.1.5
   H2O + 2-Acyl-sn-glycero-3-phosphoethanolamine hexadec-9-enoyl <-> H+ + Glycerophosphoethanolamine + hexadecenoate  (cytosol)
   Genes: O3I_RS30850 and O3I_RS35595 and O3I_RS11350 and O3I_RS25815 and O3I_RS03940 and O3I_RS37225

77. Lysophospholipase L1 (2-acylglycerophosphoethanolamine, n-C14:1) (periplasm), EC 3.1.1.5
   H2O + 1-Acyl-sn-glycero-3-phosphoethanolamine tetradec-7-enoyl <-> H+ + Glycerophosphoethanolamine + tetradecenoate  (cytosol)
   Genes: O3I_RS30850 and O3I_RS35595 and O3I_RS11350 and O3I_RS25815 and O3I_RS03940 and O3I_RS37225

78. 1-tetradec-7-enoyl-sn-glycerol 3-phosphate O-acyltransferase (n-C14:1), EC 2.3.1.51
   H+ + Tetradecenoyl-ACP + 1-tetradec-7-enoyl-sn-glycerol 3-phosphate -> ACP + 1,2-ditetradec-7-enoyl-sn-glycerol 3-phosphate  (cytosol)
   Genes: O3I_RS18005 and O3I_RS11595 and O3I_RS03530 and O3I_RS00565 and O3I_RS37155 and O3I_RS32445 and O3I_RS00560 and O3I_RS25700

79. CDP-diacylglycerol synthetase (n-C14:1), EC 2.7.7.41
   CTP + 1,2-ditetradec-7-enoyl-sn-glycerol 3-phosphate <-> PPi + H+ + CDP-1,2-ditetradec-7-enoylglycerol  (cytosol)
   Genes: O3I_RS31170

80. Phosphatidylserine syntase (n-C14:1), EC 2.7.8.8
   L-Serine + CDP-1,2-ditetradec-7-enoylglycerol -> CMP + 2 H+ + phosphatidylserine ditetradec-7-enoyl  (cytosol)
   Genes: O3I_RS39710

81. Phosphatidylserine decarboxylase (n-C14:1), EC 4.1.1.65
   2 H+ + phosphatidylserine ditetradec-7-enoyl <-> CO2 + phosphatidylethanolamine ditetradec-7-enoyl  (cytosol)
   Genes: O3I_RS39715

82. 1-octadecanoyl-sn-glycerol 3-phosphate O-acyltransferase (n-C18:0), EC 2.3.1.51
   2 H+ + Octadecanoyl-ACP + 1-octadecanoyl-sn-glycerol 3-phosphate -> ACP + 1,2-dioctadecanoyl-sn-glycerol 3-phosphate  (cytosol)
   Genes: O3I_RS18005 and O3I_RS11595 and O3I_RS03530 and O3I_RS00565 and O3I_RS37155 and O3I_RS32445 and O3I_RS00560 and O3I_RS25700

83. CDP-diacylglycerol synthetase (n-C18:0), EC 2.7.7.41
   CTP + 1,2-dioctadecanoyl-sn-glycerol 3-phosphate <-> PPi + H+ + CDP-1,2-dioctadecanoylglycerol  (cytosol)
   Genes: O3I_RS31170

84. Phosphatidylserine syntase (n-C18:0), EC 2.7.8.8
   L-Serine + CDP-1,2-dioctadecanoylglycerol -> CMP + 2 H+ + phosphatidylserine dioctadecanoyl  (cytosol)
   Genes: O3I_RS39710

85. Phosphatidylserine decarboxylase (n-C18:0), EC 4.1.1.65
   2 H+ + phosphatidylserine dioctadecanoyl <-> CO2 + phosphatidylethanolamine dioctadecanoyl  (cytosol)
   Genes: O3I_RS39715

86. sn-Glycero-3-phosphocholine glycerophosphohydrolase, EC 3.1.4.2, 3.1.4.46
   H2O + Glycerophosphocholine -> H+ + Glycerol-3-phosphate + Choline  (cytosol)
   Genes: O3I_RS35265 and O3I_RS00410 and O3I_RS38495

87. Lysophospholipase L2 (2-acylglycerophosphoglycerol, n-C14:1), EC 3.1.1.5
   H2O + 2-Acyl-sn-glycero-3-phosphoglycerol tetradec-7-enoyl -> H+ + Glycerophosphoglycerol + tetradecenoate  (cytosol)
   Genes: O3I_RS30850 and O3I_RS35595 and O3I_RS25815 and O3I_RS37225 and O3I_RS03940 and O3I_RS11350

88. Lysophospholipase L2 (2-acylglycerophosphoethanolamine, n-C14:1), EC 3.1.1.5
   H2O + 2-Acyl-sn-glycero-3-phosphoethanolamine tetradec-7-enoyl -> H+ + Glycerophosphoethanolamine + tetradecenoate  (cytosol)
   Genes: O3I_RS30850 and O3I_RS35595 and O3I_RS25815 and O3I_RS37225 and O3I_RS03940 and O3I_RS11350

89. Lysophospholipase L1 (2-acylglycerophosphoethanolamine, n-C18:0) (periplasm), EC 3.1.1.5
   H2O + H+ + L-2-Lysophosphatidylethanolamine -> Glycerophosphoethanolamine + ocdca  (cytosol)
   Genes: O3I_RS30850 and O3I_RS35595 and O3I_RS25815 and O3I_RS11350 and O3I_RS03940 and O3I_RS37225

90. Lysophospholipase L2 (2-acylglycerophosphotidate, n-C14:1), EC 3.1.1.5
   H2O + 2-tetradec-7-enoyl-sn-glycerol 3-phosphate -> 2 H+ + Glycerol-3-phosphate + tetradecenoate  (cytosol)
   Genes: O3I_RS30850 and O3I_RS35595 and O3I_RS25815 and O3I_RS37225 and O3I_RS03940 and O3I_RS11350

Genes: O3I_RS30850, O3I_RS35595, O3I_RS11350, O3I_RS25815, O3I_RS03940, O3I_RS37225, O3I_RS18005, O3I_RS11595, O3I_RS03530, O3I_RS00565, O3I_RS37155, O3I_RS32445, O3I_RS00560, O3I_RS25700, O3I_RS31170, O3I_RS39710, O3I_RS35265, O3I_RS00410, O3I_RS38495, O3I_RS39715, O3I_RS31820, O3I_RS03535, O3I_RS41965, O3I_RS30290, O3I_RS18070, O3I_RS29080

Subsystem: Glycerophospholipid metabolism